# Novobiocin biosynthesis - Salmonella enterica subsp. enterica serovar Paratyphi C
KEGG pathway sei00401
Organism: Salmonella enterica subsp. enterica serovar Paratyphi C (Prokaryotes > Bacteria > Enterobacteria > Salmonella)
The steps and any description are KEGG's general ones. This genome's genes are matched to them by orthology.
Class: Metabolism > Biosynthesis of other secondary metabolites

## Reactions
- L-Tyrosine <=> 3-(4-Hydroxyphenyl)pyruvate. L-Tyrosine + 2-Oxoglutarate <=> 3-(4-Hydroxyphenyl)pyruvate + L-Glutamate (R00734, EC 2.6.1.1, 2.6.1.57, 2.6.1.9). Catalysed by aspartate aminotransferase: aspC (SPC_0999); histidinol-phosphate aminotransferase: hisC (SPC_1639); aromatic-amino-acid transaminase: tyrB (SPC_4309).
- Prephenate => 3-(4-Hydroxyphenyl)pyruvate. Prephenate + NAD+ <=> 3-(4-Hydroxyphenyl)pyruvate + CO2 + NADH + H+ (R01728, EC 1.3.1.12). Catalysed by chorismate mutase / prephenate dehydrogenase: tyrA (SPC_2779).
